Metabolic pathways - Escherichia coli K-12 C3026 (part 5 of 10)
KEGG pathway ecoc01100
Organism: Escherichia coli K-12 C3026 (Prokaryotes > Bacteria > Enterobacteria > Escherichia)
Derived from the reference map by orthology, which does not show that the pathway is active here.

[Arginine succinyltransferase pathway, arginine => glutamate (module M00879, complete in this genome)]
(5) N-Succinyl-L-glutamate <=> L-Glutamate. N-Succinyl-L-glutamate + H2O <=> L-Glutamate + Succinate (R00411, EC 3.5.1.96). Catalysed by succinylglutamate desuccinylase: C3026_09965.

[Molybdenum cofactor biosynthesis, GTP => molybdenum cofactor (module M00880, complete in this genome)]
(1) GTP <=> (8S)-3',8-Cyclo-7,8-dihydroguanosine 5'-triphosphate. GTP + S-Adenosyl-L-methionine + Reduced acceptor <=> (8S)-3',8-Cyclo-7,8-dihydroguanosine 5'-triphosphate + 5'-Deoxyadenosine + L-Methionine + Acceptor (R09394, EC 4.1.99.22). Catalysed by GTP 3',8-cyclase: moaA (C3026_04955).
(2) (8S)-3',8-Cyclo-7,8-dihydroguanosine 5'-triphosphate <=> Precursor Z. (8S)-3',8-Cyclo-7,8-dihydroguanosine 5'-triphosphate + H2O <=> Precursor Z + Diphosphate (R11372, EC 4.6.1.17). Catalysed by cyclic pyranopterin monophosphate synthase: moaC (C3026_04965).
(3) Precursor Z <=> Molybdopterin. Precursor Z + 2 Thiocarboxy-[sulfur-carrier protein] <=> Molybdopterin + 2 Sulfur-carrier protein (R09395, EC 2.8.1.12). Catalysed by molybdopterin synthase catalytic subunit: moaE (C3026_04975).
(4) Molybdopterin <=> Adenylated molybdopterin. ATP + Molybdopterin <=> Diphosphate + Adenylated molybdopterin (R09726, EC 2.7.7.75). Catalysed by molybdopterin adenylyltransferase: C3026_04960; molybdopterin adenylyltransferase: mogA (C3026_00050).
(5) Adenylated molybdopterin <=> Molybdoenzyme molybdenum cofactor. Adenylated molybdopterin + Molybdate <=> Molybdoenzyme molybdenum cofactor + AMP + H2O (R09735, EC 2.10.1.1). Catalysed by molybdopterin molybdotransferase: C3026_05190.

[Pyrimidine degradation, uracil => 3-hydroxypropanoate (module M00939, complete in this genome)]
(1) Uracil <=> (Z)-3-Ureidoacrylate peracid. Uracil + Reduced FMN + Oxygen <=> (Z)-3-Ureidoacrylate peracid + FMN (R09936, EC 1.14.99.46). Catalysed by pyrimidine oxygenase: C3026_06155; flavin reductase: C3026_06130.
(2) (Z)-3-Ureidoacrylate peracid <=> (Z)-3-Peroxyaminoacrylate. (Z)-3-Ureidoacrylate peracid + H2O <=> (Z)-3-Peroxyaminoacrylate + Carbamate (R09947, EC 3.5.1.110). Catalysed by ureidoacrylate peracid hydrolase: C3026_06150.
(3) (Z)-3-Peroxyaminoacrylate <=> Aminoacrylate (R09982). Catalysed by aminoacrylate peracid reductase: C3026_06145.
(4) Aminoacrylate <=> 3-Oxopropanoate. Aminoacrylate + H2O <=> 3-Oxopropanoate + Ammonia (R09983, EC 3.5.1.-). Catalysed by aminoacrylate hydrolase: C3026_06140.
(5) 3-Oxopropanoate <=> 3-Hydroxypropanoate. 3-Hydroxypropanoate + NADP+ <=> 3-Oxopropanoate + NADPH + H+ (R09289, EC 1.1.1.-). Catalysed by 3-hydroxypropanoate dehydrogenase: C3026_06135; 3-hydroxy acid dehydrogenase / malonic semialdehyde reductase: C3026_08890.

[GABA (gamma-Aminobutyrate) shunt (module M00027, complete in this genome)]
(1) L-Glutamate <=> 4-Aminobutanoate. L-Glutamate <=> 4-Aminobutanoate + CO2 (R00261, EC 4.1.1.15). Catalysed by glutamate decarboxylase: C3026_08645, C3026_19055.
(2) 4-Aminobutanoate <=> Succinate semialdehyde. 4-Aminobutanoate + 2-Oxoglutarate <=> Succinate semialdehyde + L-Glutamate (R01648, EC 2.6.1.19). Catalysed by 4-aminobutyrate aminotransferase: C3026_07640; 4-aminobutyrate aminotransferase / (S)-3-amino-2-methylpropionate transaminase / 5-aminovalerate transaminase: C3026_14675.
(3) Succinate semialdehyde <=> Succinate. Succinate semialdehyde + NAD+ + H2O <=> Succinate + NADH + H+ (R00713, EC 1.2.1.16, 1.2.1.24). Catalysed by succinate-semialdehyde dehydrogenase / glutarate-semialdehyde dehydrogenase: gabD; succinate-semialdehyde dehydrogenase: C3026_08815. Alternatively: Succinate semialdehyde + NADP+ + H2O <=> Succinate + NADPH + H+ (R00714, EC 1.2.1.16, 1.2.1.79). Catalysed by succinate-semialdehyde dehydrogenase / glutarate-semialdehyde dehydrogenase: gabD; succinate-semialdehyde dehydrogenase: C3026_08815.

[Adenine ribonucleotide biosynthesis, IMP => ADP,ATP (module M00049, complete in this genome)]
(1) IMP <=> N6-(1,2-Dicarboxyethyl)-AMP. GTP + IMP + L-Aspartate <=> GDP + Orthophosphate + N6-(1,2-Dicarboxyethyl)-AMP (R01135, EC 6.3.4.4). Catalysed by adenylosuccinate synthase: C3026_22570.
(2) N6-(1,2-Dicarboxyethyl)-AMP <=> AMP. N6-(1,2-Dicarboxyethyl)-AMP <=> Fumarate + AMP (R01083, EC 4.3.2.2). Catalysed by adenylosuccinate lyase: C3026_06805.
(3) AMP <=> ADP. ATP + AMP <=> 2 ADP (R00127, EC 2.7.4.3). Catalysed by adenylate kinase: adk (C3026_02330).
(4) ADP <=> ATP. ATP + NDP <=> ADP + Nucleoside triphosphate (R00331, EC 2.7.4.6). Catalysed by nucleoside-diphosphate kinase: C3026_13960.

[Polyamine biosynthesis, arginine => agmatine => putrescine => spermidine (module M00133, complete in this genome)]
(1) L-Arginine <=> Agmatine. L-Arginine <=> Agmatine + CO2 (R00566, EC 4.1.1.19). Catalysed by arginine decarboxylase: C3026_22245; arginine decarboxylase: C3026_16085.
(2) Agmatine <=> Putrescine. Agmatine + H2O <=> Putrescine + Urea (R01157, EC 3.5.3.11). Catalysed by agmatinase: C3026_16080.
(3) New starting compound: S-Adenosyl-L-methionine <=> S-Adenosylmethioninamine. S-Adenosyl-L-methionine + H+ <=> S-Adenosylmethioninamine + CO2 (R00178, EC 4.1.1.50). Catalysed by S-adenosylmethionine decarboxylase: C3026_00505.
(4) S-Adenosylmethioninamine + Putrescine <=> Spermidine. S-Adenosylmethioninamine + Putrescine <=> 5'-Methylthioadenosine + Spermidine (R01920, EC 2.5.1.16). Catalysed by spermidine synthase: C3026_00510.

[CMP-KDO biosynthesis, ribulose-5P => CMP-KDO (module M00063, complete in this genome)]
(1) D-Ribulose 5-phosphate <=> D-Arabinose 5-phosphate. D-Arabinose 5-phosphate <=> D-Ribulose 5-phosphate (R01530, EC 5.3.1.13). Catalysed by arabinose-5-phosphate isomerase: C3026_17400.
(2) D-Arabinose 5-phosphate <=> 3-Deoxy-D-manno-octulosonate 8-phosphate. 3-Deoxy-D-manno-octulosonate 8-phosphate + Orthophosphate <=> Phosphoenolpyruvate + D-Arabinose 5-phosphate + H2O (R03254, EC 2.5.1.55). Catalysed by 2-dehydro-3-deoxyphosphooctonate aldolase (KDO 8-P synthase): C3026_07135.
(3) 3-Deoxy-D-manno-octulosonate 8-phosphate <=> 3-Deoxy-D-manno-octulosonate. 3-Deoxy-D-manno-octulosonate 8-phosphate + H2O <=> 3-Deoxy-D-manno-octulosonate + Orthophosphate (R03350, EC 3.1.3.45). Catalysed by 3-deoxy-D-manno-octulosonate 8-phosphate phosphatase (KDO 8-P phosphatase): C3026_17405.
(4) 3-Deoxy-D-manno-octulosonate <=> CMP-3-deoxy-D-manno-octulosonate. CTP + 3-Deoxy-D-manno-octulosonate <=> Diphosphate + CMP-3-deoxy-D-manno-octulosonate (R03351, EC 2.7.7.38). Catalysed by 3-deoxy-manno-octulosonate cytidylyltransferase (CMP-KDO synthetase): C3026_05650.

[Assimilatory sulfate reduction, sulfate => H2S (module M00176, complete in this genome)]
(1) Sulfate <=> Adenylyl sulfate. ATP + Sulfate <=> Diphosphate + Adenylyl sulfate (R00529, EC 2.7.7.4). Catalysed by sulfate adenylyltransferase subunit 1: cysN (C3026_15125); sulfate adenylyltransferase subunit 2: C3026_15130.
(2) Adenylyl sulfate <=> 3'-Phosphoadenylyl sulfate. ATP + Adenylyl sulfate <=> ADP + 3'-Phosphoadenylyl sulfate (R00509, EC 2.7.1.25). Catalysed by adenylylsulfate kinase: C3026_15120.
(3) 3'-Phosphoadenylyl sulfate <=> Sulfite. Thioredoxin + 3'-Phosphoadenylyl sulfate <=> Thioredoxin disulfide + Sulfite + Adenosine 3',5'-bisphosphate (R02021, EC 1.8.4.8). Catalysed by phosphoadenosine phosphosulfate reductase: C3026_15180.
(4) Sulfite <=> Hydrogen sulfide. Hydrogen sulfide + 3 NADP+ + 3 H2O <=> Sulfite + 3 NADPH + 3 H+ (R00858, EC 1.8.1.2). Catalysed by sulfite reductase (NADPH) flavoprotein alpha-component: cysJ (C3026_15190); sulfite reductase (NADPH) hemoprotein beta-component: C3026_15185.

[Glycine cleavage system (module M00621, complete in this genome)]
(1) Glycine + Lipoylprotein <=> [Protein]-S8-aminomethyldihydrolipoyllysine + CO2 (R03425, EC 1.4.4.2). Catalysed by glycine cleavage system P protein (glycine dehydrogenase): C3026_15915.
(2) [Protein]-S8-aminomethyldihydrolipoyllysine + Tetrahydrofolate <=> Dihydrolipoylprotein + 5,10-Methylenetetrahydrofolate + Ammonia (R04125, EC 2.1.2.10). Catalysed by glycine cleavage system T protein (aminomethyltransferase): gcvT (C3026_15925).
(3) Dihydrolipoylprotein <=> Lipoylprotein. Dihydrolipoylprotein + NAD+ <=> Lipoylprotein + NADH + H+ (R03815, EC 1.8.1.4). Catalysed by dihydrolipoyl dehydrogenase: C3026_00485.
(4) From the substrate of step 2: Glycine + Tetrahydrofolate <=> Ammonia + 5,10-Methylenetetrahydrofolate. Glycine + Tetrahydrofolate + NAD+ <=> 5,10-Methylenetetrahydrofolate + Ammonia + CO2 + NADH + H+ (R01221, EC 1.4.1.27). Catalysed by glycine cleavage system P protein (glycine dehydrogenase): C3026_15915; dihydrolipoyl dehydrogenase: C3026_00485; glycine cleavage system T protein (aminomethyltransferase): gcvT.

[Galactose degradation, Leloir pathway, galactose => alpha-D-glucose-1P (module M00632, complete in this genome)]
(1) D-Galactose <=> alpha-D-Galactose (R10619, EC 5.1.3.3). Catalysed by aldose 1-epimerase: galM (C3026_03825), C3026_20970.
(2) alpha-D-Galactose <=> alpha-D-Galactose 1-phosphate. ATP + alpha-D-Galactose <=> ADP + alpha-D-Galactose 1-phosphate (R01092, EC 2.7.1.6). Catalysed by galactokinase: C3026_03830.
(3) alpha-D-Galactose 1-phosphate + UDP-glucose <=> UDP-alpha-D-galactose + D-Glucose 1-phosphate. UDP-glucose + alpha-D-Galactose 1-phosphate <=> D-Glucose 1-phosphate + UDP-alpha-D-galactose (R00955, EC 2.7.7.12). Catalysed by UDPglucose--hexose-1-phosphate uridylyltransferase: C3026_03845.
(4) UDP-alpha-D-galactose <=> UDP-glucose. UDP-glucose <=> UDP-alpha-D-galactose (R00291, EC 5.1.3.2). Catalysed by UDP-glucose 4-epimerase: C3026_03850.

[Pyruvate oxidation, pyruvate => acetyl-CoA (module M00307, complete in this genome)]
(1) Pyruvate + Thiamin diphosphate => 2-(alpha-Hydroxyethyl)thiamine diphosphate. Pyruvate + Thiamin diphosphate <=> 2-(alpha-Hydroxyethyl)thiamine diphosphate + CO2 (R00014, EC 1.2.4.1, 2.2.1.6). Catalysed by pyruvate dehydrogenase E1 component: aceE (C3026_00475); acetolactate synthase I/II/III large subunit: C3026_19895; acetolactate synthase I/III small subunit: C3026_19890; acetolactate synthase II small subunit: ilvM.
(2) 2-(alpha-Hydroxyethyl)thiamine diphosphate + Enzyme N6-(lipoyl)lysine <=> [Dihydrolipoyllysine-residue acetyltransferase] S-acetyldihydrolipoyllysine + Thiamin diphosphate (R03270, EC 1.2.4.1). Catalysed by pyruvate dehydrogenase E1 component: aceE.
(3) [Dihydrolipoyllysine-residue acetyltransferase] S-acetyldihydrolipoyllysine => Acetyl-CoA + Enzyme N6-(dihydrolipoyl)lysine. Acetyl-CoA + Enzyme N6-(dihydrolipoyl)lysine <=> CoA + [Dihydrolipoyllysine-residue acetyltransferase] S-acetyldihydrolipoyllysine (R02569, EC 2.3.1.12). Catalysed by pyruvate dehydrogenase E2 component (dihydrolipoyllysine-residue acetyltransferase): aceF (C3026_00480).
Alternative to steps 1-3: Pyruvate <=> Acetyl-CoA. Pyruvate + CoA + NAD+ <=> Acetyl-CoA + CO2 + NADH + H+ (R00209, EC 1.2.1.104). Catalysed by pyruvate dehydrogenase E1 component: aceE; dihydrolipoyl dehydrogenase: C3026_00485; pyruvate dehydrogenase E2 component (dihydrolipoyllysine-residue acetyltransferase): aceF. Alternatively: 2 Reduced ferredoxin + Acetyl-CoA + CO2 + 2 H+ <=> 2 Oxidized ferredoxin + Pyruvate + CoA (R01196, EC 1.2.7.1). Catalysed by pyruvate-ferredoxin/flavodoxin oxidoreductase: C3026_08050. Alternatively: Pyruvate + CoA + Oxidized flavodoxin <=> Acetyl-CoA + CO2 + Reduced flavodoxin (R10866, EC 1.2.8.1). Catalysed by pyruvate-ferredoxin/flavodoxin oxidoreductase: C3026_08050.
(4) Enzyme N6-(dihydrolipoyl)lysine <=> Enzyme N6-(lipoyl)lysine. Reaction R07618 (C3026_00485), as in step 6 of module M00009.

[dTDP-L-Rha biosynthesis, Glc-1P => dTDP-L-Rha (module M00793, complete in this genome)]
(1) D-Glucose 1-phosphate <=> dTDP-glucose. dTTP + D-Glucose 1-phosphate <=> Diphosphate + dTDP-glucose (R02328, EC 2.7.7.24). Catalysed by glucose-1-phosphate thymidylyltransferase: C3026_11485, C3026_20515.
(2) dTDP-glucose <=> dTDP-4-oxo-6-deoxy-D-glucose. dTDP-glucose <=> dTDP-4-oxo-6-deoxy-D-glucose + H2O (R06513, EC 4.2.1.46). Catalysed by dTDP-glucose 4,6-dehydratase: C3026_11495, C3026_20510.
(3) dTDP-4-oxo-6-deoxy-D-glucose <=> dTDP-4-dehydro-beta-L-rhamnose (R06514, EC 5.1.3.13). Catalysed by dTDP-4-dehydrorhamnose 3,5-epimerase: C3026_11480.
(4) dTDP-4-dehydro-beta-L-rhamnose <=> dTDP-L-rhamnose. dTDP-L-rhamnose + NADP+ <=> dTDP-4-dehydro-beta-L-rhamnose + NADPH + H+ (R02777, EC 1.1.1.133). Catalysed by dTDP-4-dehydrorhamnose reductase: C3026_11490.

[Glycogen biosynthesis, glucose-1P => glycogen/starch (module M00854, complete in this genome)]
(1) D-Glucose 1-phosphate <=> UDP-glucose. UTP + D-Glucose 1-phosphate <=> Diphosphate + UDP-glucose (R00289, EC 2.7.7.9). Catalysed by UTP--glucose-1-phosphate uridylyltransferase: C3026_07270, C3026_11500.
(2) UDP-glucose <=> Amylose. Reaction R00292. No gene is listed for this step.
(3) From the substrate of step 1: D-Glucose 1-phosphate <=> ADP-glucose. ATP + D-Glucose 1-phosphate <=> Diphosphate + ADP-glucose (R00948, EC 2.7.7.27). Catalysed by glucose-1-phosphate adenylyltransferase: glgC (C3026_18595).
(4) ADP-glucose <=> Amylose. ADP-glucose + Amylose <=> ADP + Amylose (R02421, EC 2.4.1.21). Catalysed by starch synthase: glgA (C3026_18590).
(5) Amylose <=> Starch (R02110, EC 2.4.1.18). Catalysed by 1,4-alpha-glucan branching enzyme: C3026_18605.

[Lipoic acid biosynthesis, plants and bacteria, octanoyl-ACP => dihydrolipoyl-E2/H (module M00881, complete in this genome)]
(1) Octanoyl-[acp] <=> [Lipoyl-carrier protein E2]-N6-octanoyl-L-lysine. Octanoyl-[acp] + Lipoyl-carrier protein E2 <=> [Lipoyl-carrier protein E2]-N6-octanoyl-L-lysine + Acyl-carrier protein (R12427, EC 2.3.1.181). Catalysed by lipoyl(octanoyl) transferase: C3026_03150.
(2) [Lipoyl-carrier protein E2]-N6-octanoyl-L-lysine <=> Enzyme N6-(dihydrolipoyl)lysine. [Lipoyl-carrier protein E2]-N6-octanoyl-L-lysine + [Fe-S] cluster scaffold protein carrying a [4Fe-4S]2+ cluster + 2 S-Adenosyl-L-methionine + 2 Reduced [2Fe-2S] ferredoxin + 8 H+ <=> Enzyme N6-(dihydrolipoyl)lysine + [Fe-S] cluster scaffold protein + 2 Hydrogen sulfide + 4 Fe2+ + 2 L-Methionine + 2 5'-Deoxyadenosine + 2 Oxidized [2Fe-2S] ferredoxin (R12423, EC 2.8.1.8). Catalysed by lipoyl synthase: C3026_03135.
(3) From the substrate of step 1: Octanoyl-[acp] <=> [Glycine cleavage system H]-N6-octanoyl-L-lysine. Octanoyl-[acp] + Glycine cleavage system H <=> [Glycine cleavage system H]-N6-octanoyl-L-lysine + Acyl-carrier protein (R12428, EC 2.3.1.181). Catalysed by lipoyl(octanoyl) transferase: C3026_03150.
(4) [Glycine cleavage system H]-N6-octanoyl-L-lysine <=> Dihydrolipoylprotein. [Glycine cleavage system H]-N6-octanoyl-L-lysine + [Fe-S] cluster scaffold protein carrying a [4Fe-4S]2+ cluster + 2 S-Adenosyl-L-methionine + 2 Reduced [2Fe-2S] ferredoxin + 8 H+ <=> Dihydrolipoylprotein + [Fe-S] cluster scaffold protein + 2 Hydrogen sulfide + 4 Fe2+ + 2 L-Methionine + 2 5'-Deoxyadenosine + 2 Oxidized [2Fe-2S] ferredoxin (R12424, EC 2.8.1.8). Catalysed by lipoyl synthase: C3026_03135.

[Guanine ribonucleotide degradation, GMP => Urate (module M00959, complete in this genome)]
(1) GMP <=> Guanosine. GMP + H2O <=> Guanosine + Orthophosphate (R01227, EC 3.1.3.5, 3.1.3.-). Catalysed by 5'-nucleotidase: C3026_03355; 5'/3'-nucleotidase: surE; 5'-nucleotidase / UDP-sugar diphosphatase: ushA; GMP/IMP 5'-nucleotidase: C3026_18440.
(2) Guanosine <=> Guanine. Guanosine + Orthophosphate <=> Guanine + alpha-D-Ribose 1-phosphate (R02147, EC 2.4.2.1). Catalysed by purine-nucleoside phosphorylase: C3026_13380; purine-nucleoside phosphorylase: deoD; purine-nucleoside/S-methyl-5'-thioadenosine phosphorylase / adenosine deaminase: C3026_14370; purine/pyrimidine-nucleoside phosphorylase: C3026_01900.
(3) Guanine <=> Xanthine. Guanine + H2O <=> Xanthine + Ammonia (R01676, EC 3.5.4.3). Catalysed by guanine deaminase: C3026_15810.
(4) Xanthine <=> Urate. Reaction R02103 (C3026_15725, C3026_01385, C3026_24020, C3026_01390, C3026_24025, C3026_15730, C3026_15735, C3026_01395, C3026_24030), as in step 7 of module M00958.

[Thiamine salvage pathway, HMP/HET => TMP (module M00899, complete in this genome)]
(1) 5-(2-Hydroxyethyl)-4-methylthiazole <=> 4-Methyl-5-(2-phosphooxyethyl)thiazole. ATP + 5-(2-Hydroxyethyl)-4-methylthiazole <=> ADP + 4-Methyl-5-(2-phosphooxyethyl)thiazole (R04448, EC 2.7.1.50). Catalysed by hydroxyethylthiazole kinase: C3026_11805.
(2) New starting compound: 4-Amino-5-hydroxymethyl-2-methylpyrimidine <=> 4-Amino-2-methyl-5-(phosphooxymethyl)pyrimidine. ATP + 4-Amino-5-hydroxymethyl-2-methylpyrimidine <=> ADP + 4-Amino-2-methyl-5-(phosphooxymethyl)pyrimidine (R03471, EC 2.7.1.49). Catalysed by hydroxymethylpyrimidine/phosphomethylpyrimidine kinase: C3026_11800.
(3) 4-Amino-2-methyl-5-(phosphooxymethyl)pyrimidine <=> 4-Amino-5-hydroxymethyl-2-methylpyrimidine diphosphate. Reaction R04509 (C3026_11800), as in step 7 of module M00127.
(4) 4-Amino-5-hydroxymethyl-2-methylpyrimidine diphosphate + 4-Methyl-5-(2-phosphooxyethyl)thiazole <=> Thiamin monophosphate. 4-Amino-5-hydroxymethyl-2-methylpyrimidine diphosphate + 4-Methyl-5-(2-phosphooxyethyl)thiazole <=> Diphosphate + Thiamin monophosphate (R03223, EC 2.5.1.3). Catalysed by thiamine-phosphate pyrophosphorylase: C3026_21570.

[dTDP-D-Fuc4NAc biosynthesis, Glc-1P => dTDP-D-Fuc4NAc (module M01025, complete in this genome)]
(1) D-Glucose 1-phosphate <=> dTDP-glucose. Reaction R02328 (C3026_11485, C3026_20515), as in step 1 of module M00793.
(2) dTDP-glucose <=> dTDP-4-oxo-6-deoxy-D-glucose. Reaction R06513 (C3026_11495, C3026_20510), as in step 2 of module M00793.
(3) dTDP-4-oxo-6-deoxy-D-glucose <=> dTDP-4-amino-4,6-dideoxy-D-galactose. dTDP-4-amino-4,6-dideoxy-D-galactose + 2-Oxoglutarate <=> dTDP-4-oxo-6-deoxy-D-glucose + L-Glutamate (R04438, EC 2.6.1.59). Catalysed by dTDP-4-amino-4,6-dideoxygalactose transaminase: C3026_20525.
(4) dTDP-4-amino-4,6-dideoxy-D-galactose <=> dTDP-4-acetamido-4,6-dideoxy-alpha-D-galactose. Acetyl-CoA + dTDP-4-amino-4,6-dideoxy-D-galactose <=> CoA + dTDP-4-acetamido-4,6-dideoxy-alpha-D-galactose (R10142, EC 2.3.1.210). Catalysed by dTDP-4-amino-4,6-dideoxy-D-galactose acyltransferase: C3026_20520.

[Serine biosynthesis, glycerate-3P => serine (module M00020, complete in this genome)]
(1) 3-Phospho-D-glycerate <=> 3-Phosphonooxypyruvate. 3-Phospho-D-glycerate + NAD+ <=> 3-Phosphonooxypyruvate + NADH + H+ (R01513, EC 1.1.1.95). Catalysed by D-3-phosphoglycerate dehydrogenase / 2-oxoglutarate reductase: C3026_15965.
(2) 3-Phosphonooxypyruvate <=> O-Phospho-L-serine. O-Phospho-L-serine + 2-Oxoglutarate <=> 3-Phosphonooxypyruvate + L-Glutamate (R04173, EC 2.6.1.52). Catalysed by phosphoserine aminotransferase: C3026_05595.
(3) O-Phospho-L-serine <=> L-Serine. O-Phospho-L-serine + H2O <=> L-Serine + Orthophosphate (R00582, EC 3.1.3.3). Catalysed by phosphoserine phosphatase: serB (C3026_23710).

[Phenylalanine biosynthesis, chorismate => phenylpyruvate => phenylalanine (module M00024, complete in this genome)]
(1) Chorismate <=> Prephenate (R01715, EC 5.4.99.5). Catalysed by chorismate mutase / prephenate dehydratase: pheA (C3026_14395); chorismate mutase / prephenate dehydrogenase: tyrA (C3026_14400).
(2) Prephenate <=> Phenylpyruvate. Prephenate <=> Phenylpyruvate + H2O + CO2 (R01373, EC 4.2.1.51). Catalysed by chorismate mutase / prephenate dehydratase: pheA.
(3) Phenylpyruvate <=> L-Phenylalanine. L-Phenylalanine + 2-Oxoglutarate <=> Phenylpyruvate + L-Glutamate (R00694, EC 2.6.1.1, 2.6.1.57, 2.6.1.9). Catalysed by aspartate aminotransferase: C3026_05700; histidinol-phosphate aminotransferase: C3026_11395; aromatic-amino-acid transaminase: C3026_21905.

[Tyrosine biosynthesis, chorismate => HPP => tyrosine (module M00025, complete in this genome)]
(1) Chorismate <=> Prephenate. Reaction R01715 (pheA, tyrA), as in step 1 of module M00024.
(2) Prephenate <=> 3-(4-Hydroxyphenyl)pyruvate. Prephenate + NAD+ <=> 3-(4-Hydroxyphenyl)pyruvate + CO2 + NADH + H+ (R01728, EC 1.3.1.12). Catalysed by chorismate mutase / prephenate dehydrogenase: tyrA.
(3) 3-(4-Hydroxyphenyl)pyruvate <=> L-Tyrosine. L-Tyrosine + 2-Oxoglutarate <=> 3-(4-Hydroxyphenyl)pyruvate + L-Glutamate (R00734, EC 2.6.1.1, 2.6.1.57, 2.6.1.9). Catalysed by aspartate aminotransferase: C3026_05700; histidinol-phosphate aminotransferase: C3026_11395; aromatic-amino-acid transaminase: C3026_21905.

[Proline biosynthesis, glutamate => proline (module M00015, complete in this genome)]
(1) L-Glutamate <=> L-Glutamyl 5-phosphate. ATP + L-Glutamate <=> ADP + L-Glutamyl 5-phosphate (R00239, EC 2.7.2.11). Catalysed by glutamate 5-kinase: C3026_01150, C3026_23885.
(2) L-Glutamyl 5-phosphate <=> L-Glutamate 5-semialdehyde. L-Glutamate 5-semialdehyde + Orthophosphate + NADP+ <=> L-Glutamyl 5-phosphate + NADPH + H+ (R03313, EC 1.2.1.41). Catalysed by glutamate-5-semialdehyde dehydrogenase: C3026_01155, C3026_23890.
(3) L-Glutamate 5-semialdehyde <=> (S)-1-Pyrroline-5-carboxylate. L-Glutamate 5-semialdehyde <=> (S)-1-Pyrroline-5-carboxylate + H2O (R03314). Non-enzymatic.
(4) (S)-1-Pyrroline-5-carboxylate <=> L-Proline. L-Proline + NADP+ <=> (S)-1-Pyrroline-5-carboxylate + NADPH + H+ (R01251, EC 1.5.1.2). Catalysed by pyrroline-5-carboxylate reductase: C3026_01870.

[Betaine biosynthesis, choline => betaine (module M00555, complete in this genome)]
(1) Choline <=> Betaine aldehyde. Choline + Acceptor <=> Betaine aldehyde + Reduced acceptor (R01025, EC 1.1.99.1). Catalysed by choline dehydrogenase: C3026_01520, C3026_24695.
(2) Betaine aldehyde <=> Betaine. Betaine aldehyde + NAD+ + H2O <=> Betaine + NADH + 2 H+ (R02565, EC 1.2.1.8). Catalysed by betaine-aldehyde dehydrogenase: C3026_01525, C3026_24700. Alternatively: Betaine aldehyde + NADP+ + H2O <=> Betaine + NADPH + 2 H+ (R02566, EC 1.2.1.8). Catalysed by betaine-aldehyde dehydrogenase: C3026_01525, C3026_24700.

[Phosphatidylethanolamine (PE) biosynthesis, PA => PS => PE (module M00093, complete in this genome)]
(1) Phosphatidate <=> CDP-diacylglycerol. CTP + Phosphatidate <=> Diphosphate + CDP-diacylglycerol (R01799, EC 2.7.7.41). Catalysed by phosphatidate cytidylyltransferase: cdsA (C3026_00800), C3026_08210.
(2) CDP-diacylglycerol <=> Phosphatidylserine. CDP-diacylglycerol + L-Serine <=> CMP + Phosphatidylserine (R01800, EC 2.7.8.8). Catalysed by CDP-diacylglycerol---serine O-phosphatidyltransferase: pssA (C3026_14325).
(3) Phosphatidylserine <=> Phosphatidylethanolamine. Phosphatidylserine <=> Phosphatidylethanolamine + CO2 (R02055, EC 4.1.1.65). Catalysed by phosphatidylserine decarboxylase: psd (C3026_22485).

[Arginine biosynthesis, ornithine => arginine (module M00844, complete in this genome)]
(1) Carbamoyl phosphate + L-Ornithine <=> L-Citrulline. Carbamoyl phosphate + L-Ornithine <=> Orthophosphate + L-Citrulline (R01398, EC 2.1.3.3). Catalysed by ornithine carbamoyltransferase: C3026_01325, C3026_22950.
(2) L-Citrulline + L-Aspartate <=> N-(L-Arginino)succinate. ATP + L-Citrulline + L-Aspartate <=> AMP + Diphosphate + N-(L-Arginino)succinate (R01954, EC 6.3.4.5). Catalysed by argininosuccinate synthase: C3026_17275.
(3) N-(L-Arginino)succinate <=> L-Arginine + Fumarate. N-(L-Arginino)succinate <=> Fumarate + L-Arginine (R01086, EC 4.3.2.1). Catalysed by argininosuccinate lyase: C3026_21400.

[Sulfoquinovose degradation, sulfoglycolytic Embden-Meyerhof pathway, beta-sulfoquinovose => (S)-DHPS (module M01049, complete in this genome)]
(1) 6-Sulfo-beta-D-quinovose <=> 6-Deoxy-6-sulfo-D-fructose (R10765, EC 5.3.1.31). Catalysed by sulfoquinovose isomerase: C3026_20975.
(2) 6-Deoxy-6-sulfo-D-fructose <=> 6-Deoxy-6-sulfo-D-fructose 1-phosphate. ATP + 6-Deoxy-6-sulfo-D-fructose <=> ADP + 6-Deoxy-6-sulfo-D-fructose 1-phosphate (R10970, EC 2.7.1.184). Catalysed by sulfofructose kinase: C3026_20990.
(3) 6-Deoxy-6-sulfo-D-fructose 1-phosphate <=> (2S)-3-Sulfolactaldehyde. 6-Deoxy-6-sulfo-D-fructose 1-phosphate <=> Glycerone phosphate + (2S)-3-Sulfolactaldehyde (R10760, EC 4.1.2.57). Catalysed by sulfofructosephosphate aldolase: C3026_20980.
(4) (2S)-3-Sulfolactaldehyde <=> (2S)-2,3-Dihydroxypropane-1-sulfonate. (2S)-2,3-Dihydroxypropane-1-sulfonate + NAD+ <=> (2S)-3-Sulfolactaldehyde + NADH + H+ (R10719, EC 1.1.1.373). Catalysed by 4-hydroxybutyrate dehydrogenase / sulfolactaldehyde 3-reductase: C3026_20985.

[GDP-Man biosynthesis, Fru-6P => GDP-Man (module M01000, complete in this genome)]
(1) D-Fructose 6-phosphate <=> D-Mannose 6-phosphate. D-Mannose 6-phosphate <=> D-Fructose 6-phosphate (R00772, EC 5.3.1.8). Catalysed by mannose-6-phosphate isomerase: C3026_09280.
(2) D-Mannose 6-phosphate <=> D-Mannose 1-phosphate (R01818, EC 5.4.2.8). Catalysed by phosphomannomutase: C3026_11530.
(3) D-Mannose 1-phosphate <=> GDP-mannose. GTP + D-Mannose 1-phosphate <=> Diphosphate + GDP-mannose (R00885, EC 2.7.7.13). Catalysed by mannose-1-phosphate guanylyltransferase: cpsB (C3026_11535).

[Cysteine biosynthesis, serine => cysteine (module M00021, complete in this genome)]
(1) L-Serine <=> O-Acetyl-L-serine. L-Serine + Acetyl-CoA <=> O-Acetyl-L-serine + CoA (R00586, EC 2.3.1.30). Catalysed by serine O-acetyltransferase: cysE (C3026_19560).
(2) O-Acetyl-L-serine + Hydrogen sulfide <=> L-Cysteine. O-Acetyl-L-serine + Hydrogen sulfide <=> L-Cysteine + Acetate (R00897, EC 2.5.1.47). Catalysed by cysteine synthase: C3026_13420.

[C10-C20 isoprenoid biosynthesis, bacteria (module M00364, complete in this genome)]
(1) Dimethylallyl diphosphate + Isopentenyl diphosphate <=> Geranyl diphosphate. Dimethylallyl diphosphate + Isopentenyl diphosphate <=> Diphosphate + Geranyl diphosphate (R01658, EC 2.5.1.1). Catalysed by farnesyl diphosphate synthase: C3026_02055.
(2) Geranyl diphosphate + Isopentenyl diphosphate <=> trans,trans-Farnesyl diphosphate. Geranyl diphosphate + Isopentenyl diphosphate <=> Diphosphate + trans,trans-Farnesyl diphosphate (R02003, EC 2.5.1.10). Catalysed by farnesyl diphosphate synthase: C3026_02055.
(3) trans,trans-Farnesyl diphosphate + Isopentenyl diphosphate <=> Geranylgeranyl diphosphate. Reaction R02061. No gene is listed for this step.

[Glutathione biosynthesis, glutamate => glutathione (module M00118, complete in this genome)]
(1) L-Glutamate <=> gamma-L-Glutamyl-L-cysteine. ATP + L-Glutamate + L-Cysteine <=> ADP + Orthophosphate + gamma-L-Glutamyl-L-cysteine (R00894, EC 6.3.2.2). Catalysed by glutamate---cysteine ligase: C3026_14800; glutamate---cysteine ligase / carboxylate-amine ligase: C3026_02885.
(2) gamma-L-Glutamyl-L-cysteine <=> Glutathione. ATP + gamma-L-Glutamyl-L-cysteine + Glycine <=> ADP + Orthophosphate + Glutathione (R00497, EC 6.3.2.3). Catalysed by glutathione synthase: C3026_16130.

[Phosphate acetyltransferase-acetate kinase pathway, acetyl-CoA => acetate (module M00579, complete in this genome)]
(1) Acetyl-CoA <=> Acetyl phosphate. Acetyl-CoA + Orthophosphate <=> CoA + Acetyl phosphate (R00230, EC 2.3.1.8). Catalysed by phosphotransacetylase: C3026_13640; phosphate acetyltransferase: C3026_12815.
(2) Acetyl phosphate <=> Acetate. ATP + Acetate <=> ADP + Acetyl phosphate (R00315, EC 2.7.2.1). Catalysed by acetate kinase: C3026_12810.

[Glycogen degradation, glycogen => glucose-6P (module M00855, complete in this genome)]
(1) Starch <=> D-Glucose 1-phosphate. Starch + Orthophosphate <=> Amylose + D-Glucose 1-phosphate (R02111, EC 2.4.1.1). Catalysed by glycogen phosphorylase: C3026_18535, C3026_18585; 4-alpha-glucanotransferase: malQ (C3026_18530); glycogen debranching enzyme: C3026_18600.
(2) D-Glucose 1-phosphate <=> D-Glucose 6-phosphate (R08639, EC 5.4.2.2). Catalysed by phosphoglucomutase: C3026_03430.

[Proline degradation, proline => glutamate (module M00970, complete in this genome)]
(1) L-Proline <=> (S)-1-Pyrroline-5-carboxylate. L-Proline + Quinone <=> (S)-1-Pyrroline-5-carboxylate + Hydroquinone (R01253, EC 1.5.5.2). Catalysed by RHH-type transcriptional regulator, proline utilization regulon repressor / proline dehydrogenase / delta 1-pyrroline-5-carboxylate dehydrogenase: putA (C3026_06165).
(2) (S)-1-Pyrroline-5-carboxylate <=> L-Glutamate 5-semialdehyde. L-Glutamate 5-semialdehyde <=> (S)-1-Pyrroline-5-carboxylate + H2O (R03314). Non-enzymatic.
(3) L-Glutamate 5-semialdehyde <=> L-Glutamate. L-Glutamate 5-semialdehyde + NADP+ + H2O <=> L-Glutamate + NADPH + H+ (R13148, EC 1.2.1.88). Catalysed by RHH-type transcriptional regulator, proline utilization regulon repressor / proline dehydrogenase / delta 1-pyrroline-5-carboxylate dehydrogenase: putA.

[GDP-L-Fuc biosynthesis, GDP-Man => GDP-L-Fuc (module M01016, complete in this genome)]
(1) GDP-mannose <=> GDP-4-dehydro-6-deoxy-D-mannose. GDP-mannose <=> GDP-4-dehydro-6-deoxy-D-mannose + H2O (R00888, EC 4.2.1.47). Catalysed by GDPmannose 4,6-dehydratase: C3026_11555.
(2) GDP-4-dehydro-6-deoxy-D-mannose <=> GDP-L-fucose. GDP-L-fucose + NADP+ <=> GDP-4-dehydro-6-deoxy-D-mannose + NADPH + H+ (R05692, EC 1.1.1.271). Catalysed by GDP-L-fucose synthase: C3026_11550.

[UDP-ManNAcA biosynthesis, UDP-GlcNAc => UDP-ManNAcA (module M01014, complete in this genome)]
(1) UDP-N-acetyl-alpha-D-glucosamine <=> UDP-N-acetyl-D-mannosamine (R00420, EC 5.1.3.14). Catalysed by UDP-N-acetylglucosamine 2-epimerase (non-hydrolysing): C3026_20500.
(2) UDP-N-acetyl-D-mannosamine <=> UDP-N-acetyl-D-mannosaminouronate. UDP-N-acetyl-D-mannosamine + 2 NAD+ + H2O <=> UDP-N-acetyl-D-mannosaminouronate + 2 NADH + 2 H+ (R03317, EC 1.1.1.336). Catalysed by UDP-N-acetyl-D-mannosaminuronic acid dehydrogenase: wecC (C3026_20505).

[Reductive pentose phosphate cycle (Calvin cycle) (module M00165, partly present)]
(1) CO2 + D-Ribulose 1,5-bisphosphate <=> 3-Phospho-D-glycerate. Reaction R00024. No gene is listed for this step.
(2) 3-Phospho-D-glycerate <=> 3-Phospho-D-glyceroyl phosphate. Reaction R01512 (C3026_16030), as in step 7 of module M00001.
(3) 3-Phospho-D-glyceroyl phosphate <=> D-Glyceraldehyde 3-phosphate. Reaction R01061 (C3026_10150), as in step 6 of module M00001.
(4) D-Glyceraldehyde 3-phosphate <=> Glycerone phosphate. Reaction R01015 (C3026_21185), as in step 5 of module M00001.
(5) D-Glyceraldehyde 3-phosphate + Glycerone phosphate <=> D-Fructose 1,6-bisphosphate. Reaction R01068 (C3026_16025, C3026_11770), as in step 4 of module M00001.
(6) D-Fructose 1,6-bisphosphate <=> D-Fructose 6-phosphate. Reaction R00762 (C3026_16050, C3026_21215, C3026_22845), as in step 8 of module M00003.
(7) D-Fructose 6-phosphate + D-Glyceraldehyde 3-phosphate <=> D-Erythrose 4-phosphate + D-Xylulose 5-phosphate. Reaction R01067 (C3026_13675, C3026_16070), as in step 8 of module M00004.
(8) D-Erythrose 4-phosphate + Glycerone phosphate <=> Sedoheptulose 1,7-bisphosphate. Sedoheptulose 1,7-bisphosphate <=> Glycerone phosphate + D-Erythrose 4-phosphate (R01829, EC 4.1.2.13). Catalysed by fructose-bisphosphate aldolase, class II: C3026_16025; fructose-bisphosphate aldolase, class I: C3026_11770.
